Carbohydrate Metabolism in an organism or community that the file does not name
Subsystem of MYb121 (Mvgnu/glyclact), a genome-scale metabolic model of an organism or community that the file does not name. It holds 5 reactions and 3 genes.
The model file names no subsystems; reactions are grouped by the subsystem or pathway that their identifiers have in BiGG, VMH, KEGG or MetaCyc, so a group may be only a fragment of its pathway.

reaction | equation | compartment | EC | gene rule | PMID
ACLDC: Acetolactate decarboxylase | (S)-2-Acetolactate + H+ → R Acetoin + CO2 | cytosol | 4.1.1.5 | IDEJOOOH_03070 | -
GLCE: Alpha-D-Glucose 1-epimerase | D-Glucose ⇌ Beta-D-Glucose | cytosol | - | - | -
GLCBPP: ATP D-glucose 6-phosphotransferase | ATP + Beta-D-Glucose → ADP + Beta D glucose 6 phosphate + H+ | cytosol | - | IDEJOOOH_02800 | -
HEX1_1: Hexokinase (D-glucose:ATP) | ATP + D-Glucose → ADP + D-Glucose 6-phosphate + H+ | cytosol | - | IDEJOOOH_02800 | -
RBK2: Ribokinase reversible | ATP + D-Ribose → ADP + Alpha-D-Ribose 5-phosphate + H+ | cytosol | - | IDEJOOOH_04042 | -